One subsystem of AGORA2 Lactococcus garvieae Lg2, a genome-scale metabolic model of Lactococcus garvieae Lg2, version 2.01: 3 reactions and 3 genes.
Reactions are grouped by the subsystem they have in other AGORA2 strains.

1. 2-Isopentenyl-diphosphate:ATP delta2-isopentenyltransferase
   ATP + Dimethylallyl diphosphate + proton <=> Isopentenyladenosine-5-triphosphate + Diphosphate  (cytoplasm)
   Genes: WP_014024825.1 or LCGL_RS15030

2. 2-Isopentenyl-diphosphate:ADP delta2-isopentenyltransferase
   ADP + Dimethylallyl diphosphate + proton <=> Isopnetenyladenosine-5-diphosphate + Diphosphate  (cytoplasm)
   Genes: WP_014024825.1 or LCGL_RS15030

3. 2-Isopentenyl-diphosphate:AMP delta2-isopentenyltransferase
   AMP + Dimethylallyl diphosphate + proton <=> Isopentenyl-AMP + Diphosphate  (cytoplasm)
   Genes: WP_041825255.1

Subsystem: Zeatin biosynthesis